A KEGG organism pathway
Organism: Chlamydia trachomatis L1/115 (Prokaryotes > Bacteria > Chlamydiota > Chlamydia)
Derived from the reference map by orthology, which does not show that the pathway is active here.

[Genes]
* L1115_00811: bifunctional D-alanyl-alanine synthetase A/UDP-N-acetylmuramate--L-alanine ligase [K01921; EC 6.3.2.4]
* L1115_00805: putative bifunctional UDP-N-acetylmuramoylalanyl-D-glutamate--2,6-diaminopimelate ligase/UDP-N-acetylmuramoyl-tripeptide:D-alanyl-D-alanine ligase [K01929; EC 6.3.2.10]
* L1115_00806: phospho-N-acetylmuramoyl-pentapeptide-transferase [K01000; EC 2.7.8.13]
* L1115_00810: undecaprenyldiphospho-muramoylpentapeptide beta-N-acetylglucosaminyltransferase [K02563; EC 2.4.1.227]

Name of this pathway: Vancomycin resistance - Chlamydia trachomatis L1/115
KEGG pathway ctlj01502
Class: Human Diseases > Drug resistance: antimicrobial
